One subsystem of VYCS01-draft (chinnyy/Gapseq_sponge_MAGs), a genome-scale metabolic model of an organism or community that the file does not name: 5 reactions and 3 genes.

- ATP + Sulfate ⇌ PPi + APS in the cytosol. ATP:sulfate adenylyltransferase (EC 2.7.7.4), encoded by contig_1_422709_421585. KEGG R00529; MetaNetX MNXR104240.
- ATP + Selenate → H+ + PPi + Adenylylselenate in the cytosol. ATP:selenate adenylyltransferase (EC 2.7.7.4), encoded by contig_1_422709_421585. KEGG R04929; MetaNetX MNXR109227.
- 3-phosphoadenylylsulfate + trdrd → H+ + Adenosine 3-5-bisphosphate + Sulfite + trdox in the cytosol. adenosine 3',5'-bisphosphate,sulfite:oxidized-thioredoxin oxidoreductase (3'-phosphoadenosine-5'-phosphosulfate -forming) (EC 1.8.4.8), encoded by contig_1_423314_422727. KEGG R02021; MetaNetX MNXR102376.
- 6 H+ + Sulfite + 6 Reducedferredoxin → 3 H2O + H2S + 6 Oxidizedferredoxin in the cytosol. sulphite reductase (EC 1.8.7.1), encoded by contig_1_41075_42853.
- 3-phosphoadenylylsulfate + glutaredoxin (reduced) → H+ + Adenosine 3-5-bisphosphate + Sulfite + glutaredoxin (oxidized) in the cytosol. phosphoadenylyl-sulfate reductase (glutaredoxin) (EC 1.8.4.8), encoded by contig_1_423314_422727.

Genes: contig_1_422709_421585, contig_1_423314_422727, contig_1_41075_42853

Subsystem: PWY1ZNC-1